KBase model GCF_000016405.1: Pentose and glucuronate interconversions
Organism: Cereibacter sphaeroides ATCC 17025
11 reactions and 11 genes.
The model file names no subsystems; reactions are grouped by the subsystem or pathway that their identifiers have in BiGG, VMH, KEGG or MetaCyc, so a group may be only a fragment of its pathway.

1. Xylitol:NAD+ 2-oxidoreductase (D-xylulose-forming) (rxn01385_c0), EC 1.1.1.9
   NAD + Xylitol <=> NADH + H+ + D-Lyxulose  (cytosol)
   Genes: RSPH17025_RS18210
   KEGG R01896

2. ATP:D-xylulose 5-phosphotransferase (rxn01199_c0), EC 2.7.1.17
   ATP + D-Lyxulose <=> ADP + H+ + D-Xylulose5-phosphate  (cytosol)
   Genes: RSPH17025_RS13330
   KEGG R01639

3. D-xylose aldose-ketose-isomerase (rxn01044_c0), EC 5.3.1.5
   Xylose <=> D-Lyxulose  (cytosol)
   Genes: RSPH17025_RS13325
   KEGG R01432

4. UTP:alpha-D-glucose-1-phosphate uridylyltransferase (rxn00213_c0), EC 2.7.7.9
   UTP + Glucose-1-phosphate <=> PPi + UDP-glucose  (cytosol)
   Genes: RSPH17025_RS14005 and RSPH17025_RS10010
   KEGG R00289

5. D-Galacturonate aldose-ketose-isomerase (rxn01457_c0), EC 5.3.1.12
   D-Galacturonate <=> D-Tagaturonate  (cytosol)
   Genes: RSPH17025_RS12300
   KEGG R01983

6. D-Xylonate hydro-lyase (rxn01753_c0), EC 4.2.1.82
   D-Xylonate => H2O + 2-Dehydro-3-deoxy-D-xylonate  (cytosol)
   Genes: RSPH17025_RS07470
   KEGG R02429

7. D-altronate hydro-lyase (2-dehydro-3-deoxy-D-gluconate-forming) (rxn01122_c0), EC 4.2.1.7
   D-Altronate => H2O + 2-keto-3-deoxygluconate  (cytosol)
   Genes: RSPH17025_RS01460
   KEGG R01540

8. D-Mannonate:NAD+ 5-oxidoreductase (rxn01775_c0), EC 1.1.1.57
   NAD + D-Mannonate <=> NADH + H+ + D-Fructuronate  (cytosol)
   Genes: RSPH17025_RS12265
   KEGG R02454

9. D-glucuronate aldose-ketose-isomerase (rxn01080_c0), EC 5.3.1.12
   Glucuronate <=> D-Fructuronate  (cytosol)
   Genes: RSPH17025_RS12300
   KEGG R01482

10. D-mannonate hydro-lyase (rxn03885_c0), EC 4.2.1.8
   D-Mannonate => H2O + 2-keto-3-deoxygluconate  (cytosol)
   Genes: RSPH17025_RS02055
   KEGG R05606

11. Ribitol:NAD+ 2-oxidoreductase (rxn01383_c0), EC 1.1.1.56
   NAD + Ribitol <=> NADH + H+ + D-Ribulose  (cytosol)
   Genes: RSPH17025_RS18255
   KEGG R01895

Genes: RSPH17025_RS18210, RSPH17025_RS13330, RSPH17025_RS13325, RSPH17025_RS14005, RSPH17025_RS10010, RSPH17025_RS12300, RSPH17025_RS07470, RSPH17025_RS01460, RSPH17025_RS12265, RSPH17025_RS02055, RSPH17025_RS18255